Reactions with no subsystem in Komagataella phaffii GS115 (part 61 of 128)
Subsystem of modelPP_Humantransferin (edkerk/pcSecYeastSpecies), a genome-scale metabolic model of Komagataella phaffii GS115. It holds 18083 reactions and 849 genes.

10651. PGM_no_3_rvs_complex_formation
   PAS_chr2-2_0177_folding → PGM_no_3_rvs_complex  (cytoplasm)

10652. PGM_no_4_fwd_complex_formation
   PAS_chr3_0693_folding → PGM_no_4_fwd_complex  (cytoplasm)

10653. PGM_no_4_rvs_complex_formation
   PAS_chr3_0693_folding → PGM_no_4_rvs_complex  (cytoplasm)

10654. PGMT_no_1_fwd_complex_formation
   PAS_chr1-4_0264_folding → PGMT_no_1_fwd_complex  (cytoplasm)

10655. PGMT_no_1_rvs_complex_formation
   PAS_chr1-4_0264_folding → PGMT_no_1_rvs_complex  (cytoplasm)

10656. PGMT_no_2_fwd_complex_formation
   PAS_chr2-1_0771_folding → PGMT_no_2_fwd_complex  (cytoplasm)

10657. PGMT_no_2_rvs_complex_formation
   PAS_chr2-1_0771_folding → PGMT_no_2_rvs_complex  (cytoplasm)

10658. PHETA1_no_1_fwd_complex_formation
   PAS_chr1-4_0608_folding → PHETA1_no_1_fwd_complex  (cytoplasm)

10659. PHETA1_no_1_rvs_complex_formation
   PAS_chr1-4_0608_folding → PHETA1_no_1_rvs_complex  (cytoplasm)

10660. PHETA1_no_2_fwd_complex_formation
   PAS_chr4_0147_folding → PHETA1_no_2_fwd_complex  (cytoplasm)

10661. PHETA1_no_2_rvs_complex_formation
   PAS_chr4_0147_folding → PHETA1_no_2_rvs_complex  (cytoplasm)

10662. PHETRS_no_1_fwd_complex_formation
   PAS_chr3_0144_folding + PAS_chr4_0276_folding → PHETRS_no_1_fwd_complex  (cytoplasm)

10663. PI45BPP_PP_no_1_fwd_complex_formation
   PAS_chr4_0700_folding → PI45BPP_PP_no_1_fwd_complex  (cytoplasm)

10664. PI45BP5P_no_2_fwd_complex_formation
   PAS_chr2-1_0424_folding → PI45BP5P_no_2_fwd_complex  (cytoplasm)

10665. PI45BP5P_no_3_fwd_complex_formation
   PAS_chr2-1_0178_folding → PI45BP5P_no_3_fwd_complex  (cytoplasm)

10666. PIN3K_PP_no_1_fwd_complex_formation
   PAS_chr2-1_0557_folding → PIN3K_PP_no_1_fwd_complex  (cytoplasm)

10667. PIN3K_PP_no_2_fwd_complex_formation
   PAS_chr4_0478_folding → PIN3K_PP_no_2_fwd_complex  (cytoplasm)

10668. PMANM_no_1_fwd_complex_formation
   PAS_chr2-2_0053_folding → PMANM_no_1_fwd_complex  (cytoplasm)

10669. PMANM_no_1_rvs_complex_formation
   PAS_chr2-2_0053_folding → PMANM_no_1_rvs_complex  (cytoplasm)

10670. PMDPHT_no_1_fwd_complex_formation
   PAS_chr4_0137_folding → PMDPHT_no_1_fwd_complex  (cytoplasm)

10671. PMEVK_no_1_fwd_complex_formation
   PAS_chr2-2_0318_folding → PMEVK_no_1_fwd_complex  (cytoplasm)

10672. PMPK_no_1_fwd_complex_formation
   PAS_chr1-4_0141_folding → PMPK_no_1_fwd_complex  (cytoplasm)

10673. PMPK_no_2_fwd_complex_formation
   PAS_chr3_0842_folding → PMPK_no_2_fwd_complex  (cytoplasm)

10674. PNTK_no_1_fwd_complex_formation
   PAS_chr1-1_0324_folding → PNTK_no_1_fwd_complex  (cytoplasm)

10675. PPA_no_1_fwd_complex_formation
   PAS_chr1-3_0028_folding → PPA_no_1_fwd_complex  (cytoplasm)

10676. PPA_no_3_fwd_complex_formation
   PAS_chr2-1_0101_folding → PPA_no_3_fwd_complex  (cytoplasm)

10677. PPBNGS_no_1_fwd_complex_formation
   PAS_chr4_0418_folding → PPBNGS_no_1_fwd_complex  (cytoplasm)

10678. PPCDC_no_1_fwd_complex_formation
   PAS_chr2-1_0871_folding → PPCDC_no_1_fwd_complex  (cytoplasm)

10679. PPCDC_no_2_fwd_complex_formation
   PAS_chr3_1031_folding → PPCDC_no_2_fwd_complex  (cytoplasm)

10680. PPM_no_1_fwd_complex_formation
   PAS_chr1-4_0264_folding → PPM_no_1_fwd_complex  (cytoplasm)

10681. PPM_no_1_rvs_complex_formation
   PAS_chr1-4_0264_folding → PPM_no_1_rvs_complex  (cytoplasm)

10682. PPND2_no_1_fwd_complex_formation
   PAS_chr2-2_0317_folding → PPND2_no_1_fwd_complex  (cytoplasm)

10683. PPNDH_no_1_fwd_complex_formation
   PAS_chr4_0437_folding → PPNDH_no_1_fwd_complex  (cytoplasm)

10684. PRAGSr_no_1_fwd_complex_formation
   PAS_chr3_0770_folding → PRAGSr_no_1_fwd_complex  (cytoplasm)

10685. PRAGSr_no_1_rvs_complex_formation
   PAS_chr3_0770_folding → PRAGSr_no_1_rvs_complex  (cytoplasm)

10686. PRAIi_no_1_fwd_complex_formation
   PAS_chr1-3_0029_folding → PRAIi_no_1_fwd_complex  (cytoplasm)

10687. PRAIS_no_1_fwd_complex_formation
   PAS_chr2-1_0121_folding → PRAIS_no_1_fwd_complex  (cytoplasm)

10688. PRAIS_no_2_fwd_complex_formation
   PAS_chr3_0770_folding → PRAIS_no_2_fwd_complex  (cytoplasm)

10689. PRAMPC_no_1_fwd_complex_formation
   PAS_chr1-4_0160_folding → PRAMPC_no_1_fwd_complex  (cytoplasm)

10690. PRASCS_no_1_fwd_complex_formation
   PAS_chr1-4_0450_folding → PRASCS_no_1_fwd_complex  (cytoplasm)

10691. PRASCS_no_1_rvs_complex_formation
   PAS_chr1-4_0450_folding → PRASCS_no_1_rvs_complex  (cytoplasm)

10692. PRATPP_no_1_fwd_complex_formation
   PAS_chr1-4_0160_folding → PRATPP_no_1_fwd_complex  (cytoplasm)

10693. PRFGS_no_1_fwd_complex_formation
   PAS_chr1-4_0551_folding → PRFGS_no_1_fwd_complex  (cytoplasm)

10694. PRMICIi_no_1_fwd_complex_formation
   PAS_chr4_0343_folding → PRMICIi_no_1_fwd_complex  (cytoplasm)

10695. PRPPS_no_1_fwd_complex_formation
   PAS_chr2-2_0174_folding → PRPPS_no_1_fwd_complex  (cytoplasm)

10696. PRPPS_no_1_rvs_complex_formation
   PAS_chr2-2_0174_folding → PRPPS_no_1_rvs_complex  (cytoplasm)

10697. PRPPS_no_2_fwd_complex_formation
   PAS_chr3_0062_folding → PRPPS_no_2_fwd_complex  (cytoplasm)

10698. PRPPS_no_2_rvs_complex_formation
   PAS_chr3_0062_folding → PRPPS_no_2_rvs_complex  (cytoplasm)

10699. PRPPS_no_3_fwd_complex_formation
   PAS_chr1-1_0436_folding → PRPPS_no_3_fwd_complex  (cytoplasm)

10700. PRPPS_no_3_rvs_complex_formation
   PAS_chr1-1_0436_folding → PRPPS_no_3_rvs_complex  (cytoplasm)

10701. PSCVTi_no_1_fwd_complex_formation
   PAS_chr3_0506_folding → PSCVTi_no_1_fwd_complex  (cytoplasm)

10702. PSERT_no_1_fwd_complex_formation
   PAS_chr3_0566_folding → PSERT_no_1_fwd_complex  (cytoplasm)

10703. PSP_L_no_1_fwd_complex_formation
   PAS_chr4_0285_folding → PSP_L_no_1_fwd_complex  (cytoplasm)

10704. PTPATi_no_1_fwd_complex_formation
   PAS_chr4_0023_folding → PTPATi_no_1_fwd_complex  (cytoplasm)

10705. PYK_no_1_fwd_complex_formation
   PAS_chr2-1_0769_folding → PYK_no_1_fwd_complex  (cytoplasm)

10706. PYRDC_no_1_fwd_complex_formation
   PAS_chr3_0188_folding → PYRDC_no_1_fwd_complex  (cytoplasm)

10707. PYRDC_no_2_fwd_complex_formation
   PAS_chr1-1_0394_folding → PYRDC_no_2_fwd_complex  (cytoplasm)

10708. RBFK_no_1_fwd_complex_formation
   PAS_chr4_0996_folding → RBFK_no_1_fwd_complex  (cytoplasm)

10709. RBFSa_no_1_fwd_complex_formation
   PAS_chr4_0081_folding → RBFSa_no_1_fwd_complex  (cytoplasm)

10710. RBFSa_no_2_fwd_complex_formation
   PAS_chr3_1037_folding → RBFSa_no_2_fwd_complex  (cytoplasm)

10711. RBFSb_no_1_fwd_complex_formation
   PAS_chr4_0081_folding → RBFSb_no_1_fwd_complex  (cytoplasm)

10712. RBK_no_1_fwd_complex_formation
   PAS_chr3_0604_folding → RBK_no_1_fwd_complex  (cytoplasm)

10713. RNDR1_no_2_fwd_complex_formation
   PAS_chr2-1_0209_folding → RNDR1_no_2_fwd_complex  (cytoplasm)

10714. RNDR2_no_2_fwd_complex_formation
   PAS_chr2-1_0209_folding → RNDR2_no_2_fwd_complex  (cytoplasm)

10715. RPI_no_1_fwd_complex_formation
   PAS_chr4_0212_folding → RPI_no_1_fwd_complex  (cytoplasm)

10716. RPI_no_1_rvs_complex_formation
   PAS_chr4_0212_folding → RPI_no_1_rvs_complex  (cytoplasm)

10717. SACCD1_no_1_fwd_complex_formation
   PAS_chr3_0528_folding → SACCD1_no_1_fwd_complex  (cytoplasm)

10718. SACCD1_no_1_rvs_complex_formation
   PAS_chr3_0528_folding → SACCD1_no_1_rvs_complex  (cytoplasm)

10719. SADT_no_1_fwd_complex_formation
   PAS_chr1-4_0253_folding → SADT_no_1_fwd_complex  (cytoplasm)

10720. SERD_L_no_2_fwd_complex_formation
   PAS_chr2-2_0408_folding → SERD_L_no_2_fwd_complex  (cytoplasm)

10721. SERTRS_no_2_fwd_complex_formation
   PAS_chr1-4_0463_folding → SERTRS_no_2_fwd_complex  (cytoplasm)

10722. SFGTH_no_1_fwd_complex_formation
   PAS_chr3_0867_folding → SFGTH_no_1_fwd_complex  (cytoplasm)

10723. SFGTH_no_1_rvs_complex_formation
   PAS_chr3_0867_folding → SFGTH_no_1_rvs_complex  (cytoplasm)

10724. SHCHF_no_1_fwd_complex_formation
   PAS_chr1-4_0222_folding → SHCHF_no_1_fwd_complex  (cytoplasm)

10725. SHK3D_no_1_fwd_complex_formation
   PAS_chr3_0506_folding → SHK3D_no_1_fwd_complex  (cytoplasm)

10726. SHKK_no_1_fwd_complex_formation
   PAS_chr3_0506_folding → SHKK_no_1_fwd_complex  (cytoplasm)

10727. SLCBK1_no_1_fwd_complex_formation
   PAS_chr3_0399_folding → SLCBK1_no_1_fwd_complex  (cytoplasm)

10728. SLCBK2_no_1_fwd_complex_formation
   PAS_chr3_0399_folding → SLCBK2_no_1_fwd_complex  (cytoplasm)

10729. SPMS_no_1_fwd_complex_formation
   PAS_chr2-1_0885_folding → SPMS_no_1_fwd_complex  (cytoplasm)

10730. SPMS_no_2_fwd_complex_formation
   PAS_chr4_0648_folding → SPMS_no_2_fwd_complex  (cytoplasm)

10731. SPRMS_no_1_fwd_complex_formation
   PAS_chr2-1_0885_folding → SPRMS_no_1_fwd_complex  (cytoplasm)

10732. SPRMS_no_2_fwd_complex_formation
   PAS_chr4_0648_folding → SPRMS_no_2_fwd_complex  (cytoplasm)

10733. SULR_no_1_fwd_complex_formation
   PAS_chr4_0369_folding → SULR_no_1_fwd_complex  (cytoplasm)

10734. SULR_no_1_rvs_complex_formation
   PAS_chr4_0369_folding → SULR_no_1_rvs_complex  (cytoplasm)

10735. SULR_no_2_fwd_complex_formation
   PAS_chr3_1084_folding → SULR_no_2_fwd_complex  (cytoplasm)

10736. SULR_no_2_rvs_complex_formation
   PAS_chr3_1084_folding → SULR_no_2_rvs_complex  (cytoplasm)

10737. TALA_no_1_fwd_complex_formation
   PAS_chr2-2_0337_folding → TALA_no_1_fwd_complex  (cytoplasm)

10738. TALA_no_1_rvs_complex_formation
   PAS_chr2-2_0337_folding → TALA_no_1_rvs_complex  (cytoplasm)

10739. TAUDO_no_1_fwd_complex_formation
   PAS_chr2-1_0014_folding → TAUDO_no_1_fwd_complex  (cytoplasm)

10740. TAUDO_no_2_fwd_complex_formation
   PAS_chr2-1_0198_folding → TAUDO_no_2_fwd_complex  (cytoplasm)

10741. THFGLUS_no_1_fwd_complex_formation
   PAS_chr1-4_0009_folding → THFGLUS_no_1_fwd_complex  (cytoplasm)

10742. THFGLUS_no_1_rvs_complex_formation
   PAS_chr1-4_0009_folding → THFGLUS_no_1_rvs_complex  (cytoplasm)

10743. THFGLUS_no_2_fwd_complex_formation
   PAS_chr4_0196_folding → THFGLUS_no_2_fwd_complex  (cytoplasm)

10744. THFGLUS_no_2_rvs_complex_formation
   PAS_chr4_0196_folding → THFGLUS_no_2_rvs_complex  (cytoplasm)

10745. THRAi_no_1_fwd_complex_formation
   PAS_chr4_0112_folding → THRAi_no_1_fwd_complex  (cytoplasm)

10746. THRD_L_no_2_fwd_complex_formation
   PAS_chr2-2_0408_folding → THRD_L_no_2_fwd_complex  (cytoplasm)

10747. THRS_no_1_fwd_complex_formation
   PAS_chr2-1_0269_folding → THRS_no_1_fwd_complex  (cytoplasm)

10748. THRTRS_no_1_fwd_complex_formation
   PAS_chr2-2_0238_folding → THRTRS_no_1_fwd_complex  (cytoplasm)

10749. TKT1_no_1_fwd_complex_formation
   PAS_chr1-4_0150_folding → TKT1_no_1_fwd_complex  (cytoplasm)

10750. TKT1_no_1_rvs_complex_formation
   PAS_chr1-4_0150_folding → TKT1_no_1_rvs_complex  (cytoplasm)

10751. TKT1_no_2_fwd_complex_formation
   PAS_chr3_0834_folding → TKT1_no_2_fwd_complex  (cytoplasm)

10752. TKT1_no_2_rvs_complex_formation
   PAS_chr3_0834_folding → TKT1_no_2_rvs_complex  (cytoplasm)

10753. TKT1_no_3_fwd_complex_formation
   PAS_chr3_0832_folding → TKT1_no_3_fwd_complex  (cytoplasm)

10754. TKT1_no_3_rvs_complex_formation
   PAS_chr3_0832_folding → TKT1_no_3_rvs_complex  (cytoplasm)

10755. TKT2_no_1_fwd_complex_formation
   PAS_chr1-4_0150_folding → TKT2_no_1_fwd_complex  (cytoplasm)

10756. TKT2_no_1_rvs_complex_formation
   PAS_chr1-4_0150_folding → TKT2_no_1_rvs_complex  (cytoplasm)

10757. TKT2_no_2_fwd_complex_formation
   PAS_chr3_0834_folding → TKT2_no_2_fwd_complex  (cytoplasm)

10758. TKT2_no_2_rvs_complex_formation
   PAS_chr3_0834_folding → TKT2_no_2_rvs_complex  (cytoplasm)

10759. TKT2_no_3_fwd_complex_formation
   PAS_chr3_0832_folding → TKT2_no_3_fwd_complex  (cytoplasm)

10760. TKT2_no_3_rvs_complex_formation
   PAS_chr3_0832_folding → TKT2_no_3_rvs_complex  (cytoplasm)

10761. TMDPK_no_1_fwd_complex_formation
   PAS_chr3_0052_folding → TMDPK_no_1_fwd_complex  (cytoplasm)

10762. TMDS_no_1_fwd_complex_formation
   PAS_chr3_0996_folding → TMDS_no_1_fwd_complex  (cytoplasm)

10763. TMPPP_no_1_fwd_complex_formation
   PAS_chr4_0065_folding → TMPPP_no_1_fwd_complex  (cytoplasm)

10764. TMPPP_no_2_fwd_complex_formation
   PAS_chr3_0843_folding → TMPPP_no_2_fwd_complex  (cytoplasm)

10765. TPI_no_1_fwd_complex_formation
   PAS_chr3_0951_folding → TPI_no_1_fwd_complex  (cytoplasm)

10766. TPI_no_1_rvs_complex_formation
   PAS_chr3_0951_folding → TPI_no_1_rvs_complex  (cytoplasm)

10767. TRDR_no_1_fwd_complex_formation
   PAS_chr2-2_0480_folding → TRDR_no_1_fwd_complex  (cytoplasm)

10768. TREH_no_1_fwd_complex_formation
   PAS_chr4_0816_folding → TREH_no_1_fwd_complex  (cytoplasm)

10769. TRPO2_no_1_fwd_complex_formation
   PAS_chr1-4_0083_folding → TRPO2_no_1_fwd_complex  (cytoplasm)

10770. TRPS1_no_1_fwd_complex_formation
   PAS_chr3_0634_folding → TRPS1_no_1_fwd_complex  (cytoplasm)

10771. TRPS1_no_2_fwd_complex_formation
   PAS_chr2-1_0679_folding → TRPS1_no_2_fwd_complex  (cytoplasm)

10772. TRPTRS_no_1_fwd_complex_formation
   PAS_chr3_0165_folding → TRPTRS_no_1_fwd_complex  (cytoplasm)

10773. TYRTAi_no_1_fwd_complex_formation
   PAS_chr1-4_0608_folding → TYRTAi_no_1_fwd_complex  (cytoplasm)

10774. TYRTAi_no_2_fwd_complex_formation
   PAS_chr4_0147_folding → TYRTAi_no_2_fwd_complex  (cytoplasm)

10775. TYRTAi_no_3_fwd_complex_formation
   PAS_chr4_0974_folding → TYRTAi_no_3_fwd_complex  (cytoplasm)

10776. TYRTRS_no_1_fwd_complex_formation
   PAS_chr4_0522_folding → TYRTRS_no_1_fwd_complex  (cytoplasm)

10777. UDPACGLP_no_1_fwd_complex_formation
   PAS_chr3_0676_folding → UDPACGLP_no_1_fwd_complex  (cytoplasm)

10778. UDPACGLP_no_1_rvs_complex_formation
   PAS_chr3_0676_folding → UDPACGLP_no_1_rvs_complex  (cytoplasm)

10779. UGLYCHr_no_1_fwd_complex_formation
   PAS_chr2-1_0292_folding → UGLYCHr_no_1_fwd_complex  (cytoplasm)

10780. UGLYCHr_no_1_rvs_complex_formation
   PAS_chr2-1_0292_folding → UGLYCHr_no_1_rvs_complex  (cytoplasm)

10781. UMPK_no_1_fwd_complex_formation
   PAS_chr2-1_0543_folding → UMPK_no_1_fwd_complex  (cytoplasm)

10782. UMPK_no_1_rvs_complex_formation
   PAS_chr2-1_0543_folding → UMPK_no_1_rvs_complex  (cytoplasm)

10783. UNK3_no_1_fwd_complex_formation
   PAS_chr1-4_0608_folding → UNK3_no_1_fwd_complex  (cytoplasm)

10784. UNK3_no_2_fwd_complex_formation
   PAS_chr4_0147_folding → UNK3_no_2_fwd_complex  (cytoplasm)

10785. UPP3MT_no_1_fwd_complex_formation
   PAS_chr1-3_0078_folding → UPP3MT_no_1_fwd_complex  (cytoplasm)

10786. UPP3S_no_1_fwd_complex_formation
   PAS_chr2-1_0533_folding → UPP3S_no_1_fwd_complex  (cytoplasm)

10787. UPPDC1_no_1_fwd_complex_formation
   PAS_chr3_0954_folding → UPPDC1_no_1_fwd_complex  (cytoplasm)

10788. UREASE_no_1_fwd_complex_formation
   PAS_chr4_0173_folding → UREASE_no_1_fwd_complex  (cytoplasm)

10789. UREASE_no_1_rvs_complex_formation
   PAS_chr4_0173_folding → UREASE_no_1_rvs_complex  (cytoplasm)

10790. URIDK2r_no_1_fwd_complex_formation
   PAS_chr3_0262_folding → URIDK2r_no_1_fwd_complex  (cytoplasm)

10791. URIDK2r_no_1_rvs_complex_formation
   PAS_chr3_0262_folding → URIDK2r_no_1_rvs_complex  (cytoplasm)

10792. URIDK2r_no_2_fwd_complex_formation
   PAS_chr2-1_0543_folding → URIDK2r_no_2_fwd_complex  (cytoplasm)

10793. URIDK2r_no_2_rvs_complex_formation
   PAS_chr2-1_0543_folding → URIDK2r_no_2_rvs_complex  (cytoplasm)

10794. URIK1_no_1_fwd_complex_formation
   PAS_chr2-1_0770_folding → URIK1_no_1_fwd_complex  (cytoplasm)

10795. URIK2_no_1_fwd_complex_formation
   PAS_chr2-1_0770_folding → URIK2_no_1_fwd_complex  (cytoplasm)

10796. VALTRS_no_1_fwd_complex_formation
   PAS_chr3_0754_folding → VALTRS_no_1_fwd_complex  (cytoplasm)

10797. VALTRSm_no_1_fwd_complex_formation
   PAS_chr3_0754_folding → VALTRSm_no_1_fwd_complex  (cytoplasm)

10798. CCP2m_no_2_fwd_complex_formation
   PAS_chr2-1_0115_folding → CCP2m_no_2_fwd_complex  (cytoplasm)

10799. MCITL2m_no_1_fwd_complex_formation
   PAS_chr1-4_0338_folding → MCITL2m_no_1_fwd_complex  (cytoplasm)

10800. UTPH1_no_2_fwd_complex_formation
   PAS_chr3_1255_folding → UTPH1_no_2_fwd_complex  (cytoplasm)

10801. ACCOACrm_no_1_fwd_complex_formation
   PAS_chr1-4_0249_folding → ACCOACrm_no_1_fwd_complex  (cytoplasm)

10802. ACCOACrm_no_1_rvs_complex_formation
   PAS_chr1-4_0249_folding → ACCOACrm_no_1_rvs_complex  (cytoplasm)

10803. ALCD2irm_no_1_fwd_complex_formation
   PAS_chr2-1_0472_folding → ALCD2irm_no_1_fwd_complex  (cytoplasm)

10804. ALDD22x_no_1_fwd_complex_formation
   PAS_chr2-1_0453_folding → ALDD22x_no_1_fwd_complex  (cytoplasm)

10805. PLD_PP_no_1_fwd_complex_formation
   PAS_chr3_0646_folding → PLD_PP_no_1_fwd_complex  (cytoplasm)

10806. PPYRDC_no_1_fwd_complex_formation
   PAS_chr3_0188_folding → PPYRDC_no_1_fwd_complex  (cytoplasm)

10807. PPYRDC_no_2_fwd_complex_formation
   PAS_chr3_0095_folding → PPYRDC_no_2_fwd_complex  (cytoplasm)

10808. PPYRDC_no_3_fwd_complex_formation
   PAS_chr4_0314_folding → PPYRDC_no_3_fwd_complex  (cytoplasm)

10809. DAS_no_1_fwd_complex_formation
   PAS_chr3_0832_folding → DAS_no_1_fwd_complex  (cytoplasm)

10810. DAS_no_2_fwd_complex_formation
   PAS_chr3_0834_folding → DAS_no_2_fwd_complex  (cytoplasm)

10811. ERGSTGLCT_no_1_fwd_complex_formation
   PAS_chr4_0167_folding → ERGSTGLCT_no_1_fwd_complex  (cytoplasm)

10812. LALDO3_no_1_fwd_complex_formation
   PAS_chr3_0744_folding → LALDO3_no_1_fwd_complex  (cytoplasm)

10813. LALDO3_no_2_fwd_complex_formation
   PAS_chr4_0336_folding → LALDO3_no_2_fwd_complex  (cytoplasm)

10814. CYSTGS_no_1_fwd_complex_formation
   PAS_chr2-1_0752_folding → CYSTGS_no_1_fwd_complex  (cytoplasm)

10815. PIN4K_PP_no_1_fwd_complex_formation
   PAS_chr1-4_0380_folding → PIN4K_PP_no_1_fwd_complex  (cytoplasm)

10816. PIN4K_PP_no_2_fwd_complex_formation
   PAS_chr1-3_0100_folding → PIN4K_PP_no_2_fwd_complex  (cytoplasm)

10817. PI4P5K_PP_no_1_fwd_complex_formation
   PAS_chr1-1_0457_folding → PI4P5K_PP_no_1_fwd_complex  (cytoplasm)

10818. 3MOPDC_no_1_fwd_complex_formation
   PAS_chr1-1_0360_folding → 3MOPDC_no_1_fwd_complex  (cytoplasm)

10819. SHCHD_no_1_fwd_complex_formation
   PAS_chr1-4_0222_folding → SHCHD_no_1_fwd_complex  (cytoplasm)

10820. 2HPMBQMTm_no_1_fwd_complex_formation
   PAS_chr2-1_0615_folding → 2HPMBQMTm_no_1_fwd_complex  (cytoplasm)

10821. DABTDHR_no_1_fwd_complex_formation
   PAS_chr4_0433_folding → DABTDHR_no_1_fwd_complex  (cytoplasm)

10822. RMNDH_no_1_fwd_complex_formation
   PAS_chr4_0338_folding → RMNDH_no_1_fwd_complex  (cytoplasm)

10823. RMNDH_no_1_rvs_complex_formation
   PAS_chr4_0338_folding → RMNDH_no_1_rvs_complex  (cytoplasm)

10824. RHAMLAC_no_1_fwd_complex_formation
   PAS_chr4_0339_folding → RHAMLAC_no_1_fwd_complex  (cytoplasm)

10825. RHAMLAC_no_1_rvs_complex_formation
   PAS_chr4_0339_folding → RHAMLAC_no_1_rvs_complex  (cytoplasm)

10826. RHAMDH_no_1_fwd_complex_formation
   PAS_chr1-4_0075_folding → RHAMDH_no_1_fwd_complex  (cytoplasm)

10827. KDRALD_no_1_fwd_complex_formation
   PAS_chr4_0341_folding → KDRALD_no_1_fwd_complex  (cytoplasm)

10828. DHAKx_no_1_fwd_complex_formation
   PAS_chr3_0841_folding → DHAKx_no_1_fwd_complex  (cytoplasm)

10829. TKT2x_no_1_fwd_complex_formation
   PAS_chr3_0834_folding → TKT2x_no_1_fwd_complex  (cytoplasm)

10830. TKT2x_no_1_rvs_complex_formation
   PAS_chr3_0834_folding → TKT2x_no_1_rvs_complex  (cytoplasm)

10831. TKT2x_no_2_fwd_complex_formation
   PAS_chr3_0832_folding → TKT2x_no_2_fwd_complex  (cytoplasm)

10832. TKT2x_no_2_rvs_complex_formation
   PAS_chr3_0832_folding → TKT2x_no_2_rvs_complex  (cytoplasm)

10833. SHBPH_no_1_fwd_complex_formation
   PAS_chr2-2_0177_folding → SHBPH_no_1_fwd_complex  (cytoplasm)

10834. TKT1x_no_1_fwd_complex_formation
   PAS_chr1-4_0150_folding → TKT1x_no_1_fwd_complex  (cytoplasm)

10835. TKT1x_no_1_rvs_complex_formation
   PAS_chr1-4_0150_folding → TKT1x_no_1_rvs_complex  (cytoplasm)

10836. TKT1x_no_2_fwd_complex_formation
   PAS_chr3_0834_folding → TKT1x_no_2_fwd_complex  (cytoplasm)

10837. TKT1x_no_2_rvs_complex_formation
   PAS_chr3_0834_folding → TKT1x_no_2_rvs_complex  (cytoplasm)

10838. TKT1x_no_3_fwd_complex_formation
   PAS_chr3_0832_folding → TKT1x_no_3_fwd_complex  (cytoplasm)

10839. TKT1x_no_3_rvs_complex_formation
   PAS_chr3_0832_folding → TKT1x_no_3_rvs_complex  (cytoplasm)

10840. RPIx_no_1_fwd_complex_formation
   PAS_chr4_0212_folding → RPIx_no_1_fwd_complex  (cytoplasm)

10841. RPIx_no_1_rvs_complex_formation
   PAS_chr4_0212_folding → RPIx_no_1_rvs_complex  (cytoplasm)

10842. PAS_FragB_0040_OG_EROG_Pmt2p_Pmt5p_Pmt1p_Pmt6p_Pmt4p_complex ER O-glycosylation (PAS_FragB_0040_OG_EROG_sec_Pmt2p_Pmt5p_Pmt1p_Pmt6p_Pmt4p_complex)
   Dolichyl phosphate D-mannose + PAS_FragB_0040 → Dolichyl phosphate + PAS_FragB_0040_OG_M1  (endoplasmic reticulum)

10843. PAS_chr1-1_0044_OG_EROG_Pmt2p_Pmt5p_Pmt1p_Pmt6p_Pmt4p_complex ER O-glycosylation (PAS_chr1-1_0044_OG_EROG_sec_Pmt2p_Pmt5p_Pmt1p_Pmt6p_Pmt4p_complex)
   Dolichyl phosphate D-mannose + PAS_chr1-1_0044 → Dolichyl phosphate + PAS_chr1-1_0044_OG_M1  (endoplasmic reticulum)

10844. PAS_chr1-1_0069_OG_EROG_Pmt2p_Pmt5p_Pmt1p_Pmt6p_Pmt4p_complex ER O-glycosylation (PAS_chr1-1_0069_OG_EROG_sec_Pmt2p_Pmt5p_Pmt1p_Pmt6p_Pmt4p_complex)
   Dolichyl phosphate D-mannose + PAS_chr1-1_0069 → Dolichyl phosphate + PAS_chr1-1_0069_OG_M1  (endoplasmic reticulum)

10845. PAS_chr1-1_0103_OG_EROG_Pmt2p_Pmt5p_Pmt1p_Pmt6p_Pmt4p_complex ER O-glycosylation (PAS_chr1-1_0103_OG_EROG_sec_Pmt2p_Pmt5p_Pmt1p_Pmt6p_Pmt4p_complex)
   2 Dolichyl phosphate D-mannose + PAS_chr1-1_0103 → 2 Dolichyl phosphate + PAS_chr1-1_0103_OG_M1  (endoplasmic reticulum)

10846. PAS_chr1-1_0220_OG_EROG_Pmt2p_Pmt5p_Pmt1p_Pmt6p_Pmt4p_complex ER O-glycosylation (PAS_chr1-1_0220_OG_EROG_sec_Pmt2p_Pmt5p_Pmt1p_Pmt6p_Pmt4p_complex)
   Dolichyl phosphate D-mannose + PAS_chr1-1_0220 → Dolichyl phosphate + PAS_chr1-1_0220_OG_M1  (endoplasmic reticulum)

10847. PAS_chr1-1_0286_Post_translation_PSTA_sec_RAC_complex
   PAS_chr1-1_0286_peptide → PAS_chr1-1_0286_translocate_1  (cytoplasm)

10848. PAS_chr1-1_0286_Post_translation_PSTA_sec_Ssa1_Ydj1_Snl1_complex
   H2O + ATP + PAS_chr1-1_0286_translocate_1 → H+ + Phosphate + ADP + PAS_chr1-1_0286_translocate_2  (cytoplasm)

10849. PAS_chr1-1_0286_Post_translation_PSTA_sec_SEC61SEC63C_complex
   PAS_chr1-1_0286_translocate_2 → PAS_chr1-1_0286_translocate_3  (cytoplasm)

10850. PAS_chr1-1_0287_Post_translation_PSTA_sec_RAC_complex
   PAS_chr1-1_0287_peptide → PAS_chr1-1_0287_translocate_1  (cytoplasm)

10851. PAS_chr1-1_0287_Post_translation_PSTA_sec_Ssa1_Ydj1_Snl1_complex
   H2O + ATP + PAS_chr1-1_0287_translocate_1 → H+ + Phosphate + ADP + PAS_chr1-1_0287_translocate_2  (cytoplasm)

10852. PAS_chr1-1_0287_Post_translation_PSTA_sec_SEC61SEC63C_complex
   PAS_chr1-1_0287_translocate_2 → PAS_chr1-1_0287_translocate_3  (cytoplasm)

10853. PAS_chr1-1_0299 folding into c (PAS_chr1-1_0299_folding_c)
   PAS_chr1-1_0299_peptide → PAS_chr1-1_0299_folding  (cytoplasm)

10854. PAS_chr1-1_0299 Misfolding (PAS_chr1-1_0299_misfold_c)
   PAS_chr1-1_0299_folding → PAS_chr1-1_0299_misfolding  (cytoplasm)

10855. PAS_chr1-1_0299 Misfolding (PAS_chr1-1_0299_degradation_misfolding_c)
   PAS_chr1-1_0299_misfolding → PAS_chr1-1_0299_subunit  (cytoplasm)

10856. r_PAS_chr1-1_0299_subunit_degradation
   573 H2O + 573 ATP + PAS_chr1-1_0299_subunit → 573 H+ + 573 Phosphate + 31 L-Glutamine + 38 L-Glutamate + 573 ADP + 8 L-Methionine + 33 L-Serine + 19 L-Alanine + 24 L-Aspartate + 8 Glycine + 22 L-Asparagine + 15 L-Arginine + 3 L-Tryptophan + 13 L-Phenylalanine + 39 L-Lysine + 16 L-Tyrosine + 33 L-Threonine + 3 L-Cysteine + 61 L-Leucine + 9 L-Histidine + 23 L-Valine + 6 L-Proline + 38 L-Isoleucine  (cytoplasm)

10857. PAS_chr1-1_0309 folding into c (PAS_chr1-1_0309_folding_c)
   PAS_chr1-1_0309_peptide → PAS_chr1-1_0309_folding  (cytoplasm)

10858. PAS_chr1-1_0309 Misfolding (PAS_chr1-1_0309_misfold_c)
   PAS_chr1-1_0309_folding → PAS_chr1-1_0309_misfolding  (cytoplasm)

10859. PAS_chr1-1_0309 Misfolding (PAS_chr1-1_0309_degradation_misfolding_c)
   PAS_chr1-1_0309_misfolding → PAS_chr1-1_0309_subunit  (cytoplasm)

10860. r_PAS_chr1-1_0309_subunit_degradation
   750 H2O + 750 ATP + PAS_chr1-1_0309_subunit → 750 H+ + 750 Phosphate + 18 L-Glutamine + 45 L-Glutamate + 750 ADP + 14 L-Methionine + 53 L-Serine + 45 L-Alanine + 30 L-Aspartate + 49 Glycine + 16 L-Asparagine + 25 L-Arginine + 5 L-Tryptophan + 24 L-Phenylalanine + 34 L-Lysine + 23 L-Tyrosine + 31 L-Threonine + 7 L-Cysteine + 44 L-Leucine + 8 L-Histidine + 43 L-Valine + 28 L-Proline + 36 L-Isoleucine  (cytoplasm)

10861. PAS_chr1-1_0313 folding into c (PAS_chr1-1_0313_folding_c)
   PAS_chr1-1_0313_peptide → PAS_chr1-1_0313_folding  (cytoplasm)

10862. PAS_chr1-1_0313 Misfolding (PAS_chr1-1_0313_misfold_c)
   PAS_chr1-1_0313_folding → PAS_chr1-1_0313_misfolding  (cytoplasm)

10863. PAS_chr1-1_0313 Misfolding (PAS_chr1-1_0313_degradation_misfolding_c)
   PAS_chr1-1_0313_misfolding → PAS_chr1-1_0313_subunit  (cytoplasm)

10864. r_PAS_chr1-1_0313_subunit_degradation
   565 H2O + 565 ATP + PAS_chr1-1_0313_subunit → 565 H+ + 565 Phosphate + 11 L-Glutamine + 28 L-Glutamate + 565 ADP + 6 L-Methionine + 24 L-Serine + 35 L-Alanine + 32 L-Aspartate + 28 Glycine + 21 L-Asparagine + 22 L-Arginine + L-Tryptophan + 16 L-Phenylalanine + 29 L-Lysine + 13 L-Tyrosine + 27 L-Threonine + 9 L-Cysteine + 37 L-Leucine + 14 L-Histidine + 32 L-Valine + 16 L-Proline + 35 L-Isoleucine  (cytoplasm)

10865. PAS_chr1-1_0323 folding into c (PAS_chr1-1_0323_folding_c)
   PAS_chr1-1_0323_peptide → PAS_chr1-1_0323_folding  (cytoplasm)

10866. PAS_chr1-1_0323 Misfolding (PAS_chr1-1_0323_misfold_c)
   PAS_chr1-1_0323_folding → PAS_chr1-1_0323_misfolding  (cytoplasm)

10867. PAS_chr1-1_0323 Misfolding (PAS_chr1-1_0323_degradation_misfolding_c)
   PAS_chr1-1_0323_misfolding → PAS_chr1-1_0323_subunit  (cytoplasm)

10868. r_PAS_chr1-1_0323_subunit_degradation
   435 H2O + 435 ATP + PAS_chr1-1_0323_subunit → 435 H+ + 435 Phosphate + 14 L-Glutamine + 28 L-Glutamate + 435 ADP + 9 L-Methionine + 17 L-Serine + 11 L-Alanine + 19 L-Aspartate + 15 Glycine + 24 L-Asparagine + 13 L-Arginine + 2 L-Tryptophan + 24 L-Phenylalanine + 23 L-Lysine + 15 L-Tyrosine + 15 L-Threonine + 4 L-Cysteine + 37 L-Leucine + 6 L-Histidine + 18 L-Valine + 23 L-Proline + 19 L-Isoleucine  (cytoplasm)

10869. PAS_chr1-1_0324 folding into c (PAS_chr1-1_0324_folding_c)
   PAS_chr1-1_0324_peptide → PAS_chr1-1_0324_folding  (cytoplasm)

10870. PAS_chr1-1_0324 Misfolding (PAS_chr1-1_0324_misfold_c)
   PAS_chr1-1_0324_folding → PAS_chr1-1_0324_misfolding  (cytoplasm)

10871. PAS_chr1-1_0324 Misfolding (PAS_chr1-1_0324_degradation_misfolding_c)
   PAS_chr1-1_0324_misfolding → PAS_chr1-1_0324_subunit  (cytoplasm)

10872. r_PAS_chr1-1_0324_subunit_degradation
   505 H2O + 505 ATP + PAS_chr1-1_0324_subunit → 505 H+ + 505 Phosphate + 15 L-Glutamine + 21 L-Glutamate + 505 ADP + 7 L-Methionine + 37 L-Serine + 28 L-Alanine + 27 L-Aspartate + 31 Glycine + 25 L-Asparagine + 12 L-Arginine + 2 L-Tryptophan + 17 L-Phenylalanine + 24 L-Lysine + 13 L-Tyrosine + 16 L-Threonine + 3 L-Cysteine + 40 L-Leucine + 7 L-Histidine + 22 L-Valine + 9 L-Proline + 34 L-Isoleucine  (cytoplasm)

10873. PAS_chr1-1_0341_Post_translation_PSTA_sec_RAC_complex
   PAS_chr1-1_0341_peptide → PAS_chr1-1_0341_translocate_1  (cytoplasm)

10874. PAS_chr1-1_0341_Post_translation_PSTA_sec_Ssa1_Ydj1_Snl1_complex
   H2O + ATP + PAS_chr1-1_0341_translocate_1 → H+ + Phosphate + ADP + PAS_chr1-1_0341_translocate_2  (cytoplasm)

10875. PAS_chr1-1_0341_Post_translation_PSTA_sec_SEC61SEC63C_complex
   PAS_chr1-1_0341_translocate_2 → PAS_chr1-1_0341_translocate_3  (cytoplasm)

10876. PAS_chr1-1_0354_Post_translation_PSTA_sec_RAC_complex
   PAS_chr1-1_0354_peptide → PAS_chr1-1_0354_translocate_1  (cytoplasm)

10877. PAS_chr1-1_0354_Post_translation_PSTA_sec_Ssa1_Ydj1_Snl1_complex
   H2O + ATP + PAS_chr1-1_0354_translocate_1 → H+ + Phosphate + ADP + PAS_chr1-1_0354_translocate_2  (cytoplasm)

10878. PAS_chr1-1_0354_Post_translation_PSTA_sec_SEC61SEC63C_complex
   PAS_chr1-1_0354_translocate_2 → PAS_chr1-1_0354_translocate_3  (cytoplasm)

10879. PAS_chr1-1_0357 folding into c (PAS_chr1-1_0357_folding_c)
   PAS_chr1-1_0357_peptide → PAS_chr1-1_0357_folding  (cytoplasm)

10880. PAS_chr1-1_0357 Misfolding (PAS_chr1-1_0357_misfold_c)
   PAS_chr1-1_0357_folding → PAS_chr1-1_0357_misfolding  (cytoplasm)

10881. PAS_chr1-1_0357 Misfolding (PAS_chr1-1_0357_degradation_misfolding_c)
   PAS_chr1-1_0357_misfolding → PAS_chr1-1_0357_subunit  (cytoplasm)

10882. r_PAS_chr1-1_0357_subunit_degradation
   464 H2O + 464 ATP + PAS_chr1-1_0357_subunit → 464 H+ + 464 Phosphate + 7 L-Glutamine + 24 L-Glutamate + 464 ADP + 9 L-Methionine + 23 L-Serine + 25 L-Alanine + 22 L-Aspartate + 37 Glycine + 19 L-Asparagine + 9 L-Arginine + 6 L-Tryptophan + 16 L-Phenylalanine + 32 L-Lysine + 17 L-Tyrosine + 15 L-Threonine + 9 L-Cysteine + 21 L-Leucine + 6 L-Histidine + 22 L-Valine + 15 L-Proline + 24 L-Isoleucine  (cytoplasm)

10883. PAS_chr1-1_0358_Post_translation_PSTA_sec_RAC_complex
   PAS_chr1-1_0358_peptide → PAS_chr1-1_0358_translocate_1  (cytoplasm)

10884. PAS_chr1-1_0358_Post_translation_PSTA_sec_Ssa1_Ydj1_Snl1_complex
   H2O + ATP + PAS_chr1-1_0358_translocate_1 → H+ + Phosphate + ADP + PAS_chr1-1_0358_translocate_2  (cytoplasm)

10885. PAS_chr1-1_0358_Post_translation_PSTA_sec_SEC61SEC63C_complex
   PAS_chr1-1_0358_translocate_2 → PAS_chr1-1_0358_translocate_3  (cytoplasm)

10886. PAS_chr1-1_0360 folding into c (PAS_chr1-1_0360_folding_c)
   PAS_chr1-1_0360_peptide → PAS_chr1-1_0360_folding  (cytoplasm)

10887. PAS_chr1-1_0360 Misfolding (PAS_chr1-1_0360_misfold_c)
   PAS_chr1-1_0360_folding → PAS_chr1-1_0360_misfolding  (cytoplasm)

10888. PAS_chr1-1_0360 Misfolding (PAS_chr1-1_0360_degradation_misfolding_c)
   PAS_chr1-1_0360_misfolding → PAS_chr1-1_0360_subunit  (cytoplasm)

10889. r_PAS_chr1-1_0360_subunit_degradation
   401 H2O + 401 ATP + PAS_chr1-1_0360_subunit → 401 H+ + 401 Phosphate + 6 L-Glutamine + 20 L-Glutamate + 401 ADP + 5 L-Methionine + 18 L-Serine + 20 L-Alanine + 22 L-Aspartate + 21 Glycine + 17 L-Asparagine + 11 L-Arginine + 7 L-Tryptophan + 8 L-Phenylalanine + 25 L-Lysine + 9 L-Tyrosine + 18 L-Threonine + 2 L-Cysteine + 35 L-Leucine + 5 L-Histidine + 21 L-Valine + 18 L-Proline + 22 L-Isoleucine  (cytoplasm)

10890. PAS_chr1-1_0373 folding into c (PAS_chr1-1_0373_folding_c)
   PAS_chr1-1_0373_peptide → PAS_chr1-1_0373_folding  (cytoplasm)

10891. PAS_chr1-1_0373 Misfolding (PAS_chr1-1_0373_misfold_c)
   PAS_chr1-1_0373_folding → PAS_chr1-1_0373_misfolding  (cytoplasm)

10892. PAS_chr1-1_0373 Misfolding (PAS_chr1-1_0373_degradation_misfolding_c)
   PAS_chr1-1_0373_misfolding → PAS_chr1-1_0373_subunit  (cytoplasm)

10893. r_PAS_chr1-1_0373_subunit_degradation
   963 H2O + 963 ATP + PAS_chr1-1_0373_subunit → 963 H+ + 963 Phosphate + 34 L-Glutamine + 49 L-Glutamate + 963 ADP + 11 L-Methionine + 40 L-Serine + 60 L-Alanine + 48 L-Aspartate + 28 Glycine + 44 L-Asparagine + 32 L-Arginine + 5 L-Tryptophan + 37 L-Phenylalanine + 74 L-Lysine + 38 L-Tyrosine + 29 L-Threonine + 7 L-Cysteine + 89 L-Leucine + 18 L-Histidine + 37 L-Valine + 20 L-Proline + 42 L-Isoleucine  (cytoplasm)

10894. PAS_chr1-1_0389 folding into c (PAS_chr1-1_0389_folding_c)
   PAS_chr1-1_0389_peptide → PAS_chr1-1_0389_folding  (cytoplasm)

10895. PAS_chr1-1_0389 Misfolding (PAS_chr1-1_0389_misfold_c)
   PAS_chr1-1_0389_folding → PAS_chr1-1_0389_misfolding  (cytoplasm)

10896. PAS_chr1-1_0389 Misfolding (PAS_chr1-1_0389_degradation_misfolding_c)
   PAS_chr1-1_0389_misfolding → PAS_chr1-1_0389_subunit  (cytoplasm)

10897. r_PAS_chr1-1_0389_subunit_degradation
   604 H2O + 604 ATP + PAS_chr1-1_0389_subunit → 604 H+ + 604 Phosphate + 14 L-Glutamine + 38 L-Glutamate + 604 ADP + 15 L-Methionine + 36 L-Serine + 32 L-Alanine + 32 L-Aspartate + 34 Glycine + 16 L-Asparagine + 27 L-Arginine + 5 L-Tryptophan + 18 L-Phenylalanine + 28 L-Lysine + 16 L-Tyrosine + 28 L-Threonine + 2 L-Cysteine + 53 L-Leucine + 10 L-Histidine + 22 L-Valine + 12 L-Proline + 28 L-Isoleucine  (cytoplasm)

10898. PAS_chr1-1_0390 folding into c (PAS_chr1-1_0390_folding_c)
   PAS_chr1-1_0390_peptide → PAS_chr1-1_0390_folding  (cytoplasm)

10899. PAS_chr1-1_0390 Misfolding (PAS_chr1-1_0390_misfold_c)
   PAS_chr1-1_0390_folding → PAS_chr1-1_0390_misfolding  (cytoplasm)

10900. PAS_chr1-1_0390 Misfolding (PAS_chr1-1_0390_degradation_misfolding_c)
   PAS_chr1-1_0390_misfolding → PAS_chr1-1_0390_subunit  (cytoplasm)

10901. r_PAS_chr1-1_0390_subunit_degradation
   716 H2O + 716 ATP + PAS_chr1-1_0390_subunit → 716 H+ + 716 Phosphate + 21 L-Glutamine + 46 L-Glutamate + 716 ADP + 9 L-Methionine + 31 L-Serine + 50 L-Alanine + 31 L-Aspartate + 39 Glycine + 10 L-Asparagine + 29 L-Arginine + 4 L-Tryptophan + 22 L-Phenylalanine + 41 L-Lysine + 22 L-Tyrosine + 36 L-Threonine + 9 L-Cysteine + 62 L-Leucine + 9 L-Histidine + 31 L-Valine + 23 L-Proline + 27 L-Isoleucine  (cytoplasm)

10902. PAS_chr1-1_0391_Post_translation_PSTA_sec_RAC_complex
   PAS_chr1-1_0391_peptide → PAS_chr1-1_0391_translocate_1  (cytoplasm)

10903. PAS_chr1-1_0391_Post_translation_PSTA_sec_Ssa1_Ydj1_Snl1_complex
   H2O + ATP + PAS_chr1-1_0391_translocate_1 → H+ + Phosphate + ADP + PAS_chr1-1_0391_translocate_2  (cytoplasm)

10904. PAS_chr1-1_0391_Post_translation_PSTA_sec_SEC61SEC63C_complex
   PAS_chr1-1_0391_translocate_2 → PAS_chr1-1_0391_translocate_3  (cytoplasm)

10905. PAS_chr1-1_0393_Post_translation_PSTA_sec_RAC_complex
   PAS_chr1-1_0393_peptide → PAS_chr1-1_0393_translocate_1  (cytoplasm)

10906. PAS_chr1-1_0393_Post_translation_PSTA_sec_Ssa1_Ydj1_Snl1_complex
   H2O + ATP + PAS_chr1-1_0393_translocate_1 → H+ + Phosphate + ADP + PAS_chr1-1_0393_translocate_2  (cytoplasm)

10907. PAS_chr1-1_0393_Post_translation_PSTA_sec_SEC61SEC63C_complex
   PAS_chr1-1_0393_translocate_2 → PAS_chr1-1_0393_translocate_3  (cytoplasm)

10908. PAS_chr1-1_0394 folding into c (PAS_chr1-1_0394_folding_c)
   PAS_chr1-1_0394_peptide → PAS_chr1-1_0394_folding  (cytoplasm)

10909. PAS_chr1-1_0394 Misfolding (PAS_chr1-1_0394_misfold_c)
   PAS_chr1-1_0394_folding → PAS_chr1-1_0394_misfolding  (cytoplasm)

10910. PAS_chr1-1_0394 Misfolding (PAS_chr1-1_0394_degradation_misfolding_c)
   PAS_chr1-1_0394_misfolding → PAS_chr1-1_0394_subunit  (cytoplasm)

10911. r_PAS_chr1-1_0394_subunit_degradation
   696 H2O + 696 ATP + PAS_chr1-1_0394_subunit → 696 H+ + 696 Phosphate + 22 L-Glutamine + 26 L-Glutamate + 696 ADP + 7 L-Methionine + 54 L-Serine + 31 L-Alanine + 34 L-Aspartate + 18 Glycine + 28 L-Asparagine + 20 L-Arginine + 2 L-Tryptophan + 33 L-Phenylalanine + 30 L-Lysine + 18 L-Tyrosine + 38 L-Threonine + 5 L-Cysteine + 63 L-Leucine + 7 L-Histidine + 36 L-Valine + 25 L-Proline + 40 L-Isoleucine  (cytoplasm)

10912. PAS_chr1-1_0395_Post_translation_PSTA_sec_RAC_complex
   PAS_chr1-1_0395_peptide → PAS_chr1-1_0395_translocate_1  (cytoplasm)

10913. PAS_chr1-1_0395_Post_translation_PSTA_sec_Ssa1_Ydj1_Snl1_complex
   H2O + ATP + PAS_chr1-1_0395_translocate_1 → H+ + Phosphate + ADP + PAS_chr1-1_0395_translocate_2  (cytoplasm)

10914. PAS_chr1-1_0395_Post_translation_PSTA_sec_SEC61SEC63C_complex
   PAS_chr1-1_0395_translocate_2 → PAS_chr1-1_0395_translocate_3  (cytoplasm)

10915. PAS_chr1-1_0397 folding into c (PAS_chr1-1_0397_folding_c)
   PAS_chr1-1_0397_peptide → PAS_chr1-1_0397_folding  (cytoplasm)

10916. PAS_chr1-1_0397 Misfolding (PAS_chr1-1_0397_misfold_c)
   PAS_chr1-1_0397_folding → PAS_chr1-1_0397_misfolding  (cytoplasm)

10917. PAS_chr1-1_0397 Misfolding (PAS_chr1-1_0397_degradation_misfolding_c)
   PAS_chr1-1_0397_misfolding → PAS_chr1-1_0397_subunit  (cytoplasm)

10918. r_PAS_chr1-1_0397_subunit_degradation
   400 H2O + 400 ATP + PAS_chr1-1_0397_subunit → 400 H+ + 400 Phosphate + 14 L-Glutamine + 20 L-Glutamate + 400 ADP + 6 L-Methionine + 21 L-Serine + 10 L-Alanine + 28 L-Aspartate + 16 Glycine + 11 L-Asparagine + 13 L-Arginine + 5 L-Tryptophan + 18 L-Phenylalanine + 19 L-Lysine + 16 L-Tyrosine + 14 L-Threonine + 5 L-Cysteine + 28 L-Leucine + 13 L-Histidine + 15 L-Valine + 11 L-Proline + 26 L-Isoleucine  (cytoplasm)

10919. PAS_chr1-1_0401_Post_translation_PSTA_sec_RAC_complex
   PAS_chr1-1_0401_peptide → PAS_chr1-1_0401_translocate_1  (cytoplasm)

10920. PAS_chr1-1_0401_Post_translation_PSTA_sec_Ssa1_Ydj1_Snl1_complex
   H2O + ATP + PAS_chr1-1_0401_translocate_1 → H+ + Phosphate + ADP + PAS_chr1-1_0401_translocate_2  (cytoplasm)

10921. PAS_chr1-1_0401_Post_translation_PSTA_sec_SEC61SEC63C_complex
   PAS_chr1-1_0401_translocate_2 → PAS_chr1-1_0401_translocate_3  (cytoplasm)

10922. PAS_chr1-1_0402 folding into c (PAS_chr1-1_0402_folding_c)
   PAS_chr1-1_0402_peptide → PAS_chr1-1_0402_folding  (cytoplasm)

10923. PAS_chr1-1_0402 Misfolding (PAS_chr1-1_0402_misfold_c)
   PAS_chr1-1_0402_folding → PAS_chr1-1_0402_misfolding  (cytoplasm)

10924. PAS_chr1-1_0402 Misfolding (PAS_chr1-1_0402_degradation_misfolding_c)
   PAS_chr1-1_0402_misfolding → PAS_chr1-1_0402_subunit  (cytoplasm)

10925. r_PAS_chr1-1_0402_subunit_degradation
   973 H2O + 973 ATP + PAS_chr1-1_0402_subunit → 973 H+ + 973 Phosphate + 39 L-Glutamine + 80 L-Glutamate + 973 ADP + 8 L-Methionine + 88 L-Serine + 26 L-Alanine + 73 L-Aspartate + 35 Glycine + 56 L-Asparagine + 36 L-Arginine + 10 L-Tryptophan + 17 L-Phenylalanine + 48 L-Lysine + 17 L-Tyrosine + 34 L-Threonine + 2 L-Cysteine + 52 L-Leucine + 25 L-Histidine + 26 L-Valine + 37 L-Proline + 41 L-Isoleucine  (cytoplasm)

10926. PAS_chr1-1_0411_Post_translation_PSTA_sec_RAC_complex
   PAS_chr1-1_0411_peptide → PAS_chr1-1_0411_translocate_1  (cytoplasm)

10927. PAS_chr1-1_0411_Post_translation_PSTA_sec_Ssa1_Ydj1_Snl1_complex
   H2O + ATP + PAS_chr1-1_0411_translocate_1 → H+ + Phosphate + ADP + PAS_chr1-1_0411_translocate_2  (cytoplasm)

10928. PAS_chr1-1_0411_Post_translation_PSTA_sec_SEC61SEC63C_complex
   PAS_chr1-1_0411_translocate_2 → PAS_chr1-1_0411_translocate_3  (cytoplasm)

10929. PAS_chr1-1_0418_Post_translation_PSTA_sec_RAC_complex
   PAS_chr1-1_0418_peptide → PAS_chr1-1_0418_translocate_1  (cytoplasm)

10930. PAS_chr1-1_0418_Post_translation_PSTA_sec_Ssa1_Ydj1_Snl1_complex
   H2O + ATP + PAS_chr1-1_0418_translocate_1 → H+ + Phosphate + ADP + PAS_chr1-1_0418_translocate_2  (cytoplasm)

10931. PAS_chr1-1_0418_Post_translation_PSTA_sec_SEC61SEC63C_complex
   PAS_chr1-1_0418_translocate_2 → PAS_chr1-1_0418_translocate_3  (cytoplasm)

10932. PAS_chr1-1_0420_Post_translation_PSTA_sec_RAC_complex
   PAS_chr1-1_0420_peptide → PAS_chr1-1_0420_translocate_1  (cytoplasm)